EMBL GEMs Prevotella timonensis 4401737 DSM 22865 JCM 15640: Transport, extracellular
Organism: Prevotella timonensis 4401737 DSM 22865 JCM 15640
38 reactions and 10 genes.
The model file names no subsystems; reactions are grouped by the subsystem or pathway that their identifiers have in BiGG, VMH, KEGG or MetaCyc, so a group may be only a fragment of its pathway.

1. Acetaldehyde reversible transport
   Acetaldehyde [extracellular space] ⇌ Acetaldehyde [cytosol]
   Genes: none (spontaneous)

2. Adenine transport in via proton symport
   Adenine [extracellular space] + H+ [extracellular space] → Adenine [cytosol] + H+ [cytosol]
   Genes: BN35_RS06830 [WP_025072227_1]

3. ARGtiDF
   L-Arginine [extracellular space] ⇌ L-Arginine [cytosol]

4. Choline transport via proton symport
   Choline [extracellular space] + H+ [extracellular space] ⇌ Choline [cytosol] + H+ [cytosol]

5. CO2 transporter via diffusion
   CO2 [extracellular space] ⇌ CO2 [cytosol]
   Genes: none (spontaneous)

6. Deoxyadenosine transport in via proton symport
   Deoxyadenosine [extracellular space] + H+ [extracellular space] → Deoxyadenosine [cytosol] + H+ [cytosol]
   Genes: BN35_RS12410 [WP_025072787_1]

7. M-diaminopimelic acid ABC transport
   ATP [cytosol] + H2O [cytosol] + Meso-2,6-Diaminoheptanedioate [extracellular space] → Meso-2,6-Diaminoheptanedioate [cytosol] + ADP [cytosol] + H+ [cytosol] + Phosphate [cytosol]

8. Deoxycytidine transport in via proton symport
   Deoxycytidine [extracellular space] + H+ [extracellular space] → Deoxycytidine [cytosol] + H+ [cytosol]
   Genes: BN35_RS12410 [WP_025072787_1]

9. Deoxyguanosine transport in via proton symport
   Deoxyguanosine [extracellular space] + H+ [extracellular space] → Deoxyguanosine [cytosol] + H+ [cytosol]
   Genes: BN35_RS12410 [WP_025072787_1]

10. Deoxyinosine transport in via proton symport
   Deoxyinosine [extracellular space] + H+ [extracellular space] → Deoxyinosine [cytosol] + H+ [cytosol]
   Genes: BN35_RS12410 [WP_025072787_1]

11. Deoxyuridine transport in via proton symport
   Deoxyuridine [extracellular space] + H+ [extracellular space] → Deoxyuridine [cytosol] + H+ [cytosol]
   Genes: BN35_RS12410 [WP_025072787_1]

12. Ethanolamine transport via diffusion  extracellular
   Ethanolamine [extracellular space] ⇌ Ethanolamine [cytosol]

13. L-fucose transport via proton symport
   L-Fucose [extracellular space] + H+ [extracellular space] ⇌ L-Fucose [cytosol] + H+ [cytosol]
   Genes: WP_025072383.1

14. D glucosamine 6 phosphate reversible uniport
   D-Glucosamine 6-phosphate [extracellular space] ⇌ D-Glucosamine 6-phosphate [cytosol]

15. D-glucose transport in via proton symport
   D-Glucose [extracellular space] + H+ [extracellular space] → D-Glucose [cytosol] + H+ [cytosol]
   Genes: WP_025072383.1

16. Glycolate transport via proton symport, reversible
   Glycolate [extracellular space] + H+ [extracellular space] ⇌ Glycolate [cytosol] + H+ [cytosol]

17. Guanosine transport in via proton symport
   Guanosine [extracellular space] + H+ [extracellular space] → Guanosine [cytosol] + H+ [cytosol]
   Genes: BN35_RS12410 [WP_025072787_1]

18. Guanine reversible transport via proton symport
   Guanine [extracellular space] + H+ [extracellular space] → Guanine [cytosol] + H+ [cytosol]
   Genes: BN35_RS06830 [WP_025072227_1]

19. H2O transport via diffusion
   H2O [extracellular space] ⇌ H2O [cytosol]
   Genes: none (spontaneous)

20. H2St
   Hydrogen sulfide [extracellular space] ⇌ Hydrogen sulfide [cytosol]
   Genes: none (spontaneous)

21. Indole transport via proton symport, reversible
   H+ [extracellular space] + Indole [extracellular space] ⇌ H+ [cytosol] + Indole [cytosol]

22. Potassium reversible transport  via proton symport
   H+ [extracellular space] + Potassium [extracellular space] → H+ [cytosol] + Potassium [cytosol]
   Genes: BN35_RS02560 [WP_025072150_1] or (BN35_RS02560 [WP_025072150_1] and BN35_RS04495 [WP_025073036_1])

23. Lactose transport via proton symport
   H+ [extracellular space] + Lactose [extracellular space] ⇌ H+ [cytosol] + Lactose [cytosol]

24. Sodium proton antiporter  HNA is 11
   Sodium [cytosol] + H+ [extracellular space] → H+ [cytosol] + Sodium [extracellular space]
   Genes: nhaA [WP_028900915_1]

25. Ammonia reversible transport
   Ammonium [extracellular space] ⇌ Ammonium [cytosol]
   Genes: none (spontaneous)

26. NMN permease
   NMN [extracellular space] → NMN [cytosol]
   Genes: pnuC [WP_028900900_1]

27. O2 transport  diffusion
   O2 [extracellular space] ⇌ O2 [cytosol]
   Genes: none (spontaneous)

28. Phosphate reversible transport via symport
   H+ [extracellular space] + Phosphate [extracellular space] ⇌ H+ [cytosol] + Phosphate [cytosol]
   Genes: BN35_RS08235 [WP_025071673_1]

29. Pantothenate sodium symporter
   Sodium [extracellular space] + (R)-Pantothenate [extracellular space] ⇌ Sodium [cytosol] + (R)-Pantothenate [cytosol]

30. Propionate transport, diffusion
   Propionate (n-C3:0) [extracellular space] → Propionate (n-C3:0) [cytosol]

31. SO4t4 2
   2 Sodium [extracellular space] + Sulfate [extracellular space] → 2 Sodium [cytosol] + Sulfate [cytosol]
   Genes: BN35_RS08290 [WP_025071682_1]

32. Spermidine transport out via proton antiport
   Spermidine [cytosol] + H+ [extracellular space] → H+ [cytosol] + Spermidine [extracellular space]

33. Thiamine transport in via proton symport
   H+ [extracellular space] + Thiamin [extracellular space] → H+ [cytosol] + Thiamin [cytosol]

34. L-threonine  via sodium symport
   Sodium [extracellular space] + L-Threonine [extracellular space] → Sodium [cytosol] + L-Threonine [cytosol]

35. Uracil transport via facilated diffusion
   Uracil [extracellular space] ⇌ Uracil [cytosol]
   Genes: BN35_RS07745 [WP_028900790_1]

36. Urea transport via facilitate diffusion
   Urea [extracellular space] ⇌ Urea [cytosol]

37. Uridine transport in via proton symport
   H+ [extracellular space] + Uridine [extracellular space] → H+ [cytosol] + Uridine [cytosol]
   Genes: BN35_RS12410 [WP_025072787_1]

38. Xanthosine transport in via proton symport
   H+ [extracellular space] + Xanthosine [extracellular space] ⇌ H+ [cytosol] + Xanthosine [cytosol]
   Genes: BN35_RS12410 [WP_025072787_1]